One subsystem of output_orthofinder_from_ec042 (PaulineGHG/aucomana), a genome-scale metabolic model of an organism or community that the file does not name: 3 reactions and 3 genes.

reaction | equation | compartment | EC | gene rule | PMID
1-acyl-glycerol-3-phosphate acyltransferase | an acyl-[acyl-carrier protein] + a 1-acyl-sn-glycerol 3-phosphate -> a 1,2-diacyl-sn-glycerol 3-phosphate + a soluble [acyl-carrier protein] | cytosol | - | UTI89_C3444 | -
phosphatidate cytidylyltransferase | H+ + CTP + a 1,2-diacyl-sn-glycerol 3-phosphate -> a CDP-diacylglycerol + diphosphate | cytosol | - | UTI89_C0190 | -
glycerol-3-phosphate dehydrogenase | glycerone phosphate + NAD(P)H + H+ -> sn-glycerol 3-phosphate + NAD(P)+ | cytosol | - | UTI89_C4149 | -

Subsystem: CDP-diacylglycerol biosynthesis III